De Novo Triacylglycerol Biosynthesis TG(i-20:0/i-19:0/15:0) (PW149640)

Organism: Mus musculus
Category: Metabolic
Propagated by homology from PW041470

Summary:
A triglyceride (TG, triacylglycerol, TAG, or triacylglyceride) is an ester derived from glycerol and three fatty acids. Triglycerides are the main constituents of body fat in humans and other animals, as well as vegetable fat. They are also present in the blood to enable the bidirectional transference of adipose fat and blood glucose from the liver, and are a major component of human skin oils. (Wikipedia) De novo biosynthesis of triglycerides is also known as the phosphatidic acid pathway, and it is mainly associated with the liver and adipose tissue. All membrane-localized enzymes are coloured dark green in the image. First, dihydroxyacetone phosphate (or glycerone phosphate) from glycolysis is used by the cytosolic enzyme glycerol-3-phosphate dehydrogenase [NAD(+)] to synthesize sn-glycerol 3-phosphate. Second, the mitochondrial outer membrane enzyme glycerol-3-phosphate acyltransferase esterifies an acyl-group to the sn-1 position of sn-glycerol 3-phosphate to form 1-acyl-sn-glycerol 3-phosphate (lysophosphatidic acid or LPA). The next three steps are localized to the endoplasmic reticulum membrane. The enzyme 1-acyl-sn-glycerol-3-phosphate acyltransferase converts LPA into phosphatidic acid (1,2-diacyl-sn-glycerol 3-phosphate) by esterifying an acyl-group to the sn-2 position of the glycerol backbone. Next, magnesium-dependent phosphatidate phosphatase catalyzes the conversion of phosphatidic acid into diacylglycerol. Last, the enzyme diacylglycerol O-acyltransferase synthesizes triacylglycerol from diacylglycerol and a fatty acyl-CoA.

Reactions among these elements:
1. Dihydroxyacetone phosphate + NADH => Glycerol 3-phosphate + NAD; catalysed by Glycerol-3-phosphate dehydrogenase [NAD(+)], cytoplasmic (Gpd1)
2. Isoeicosanoyl-CoA + Glycerol 3-phosphate => Coenzyme A + LysoPA(i-20:0/0:0); catalysed by Glycerol-3-phosphate acyltransferase (Gpam)
3. LysoPA(i-20:0/0:0) + Isononadecanoyl-CoA => Coenzyme A + PA(i-20:0/i-19:0); catalysed by 1-Acyl-sn-glycerol-3-phosphate acyltransferase
4. PA(i-20:0/i-19:0) + Water => DG(i-20:0/i-19:0/0:0) + Phosphate; catalysed by Phosphatidate phosphatase
5. DG(i-20:0/i-19:0/0:0) + Pentadecanoyl-CoA => TG(i-20:0/i-19:0/15:0) + Coenzyme A; catalysed by Diacylglycerol O-acyltransferase

Proteins:
Glycerol-3-phosphate dehydrogenase [NAD(+)], cytoplasmic (Gpd1, P13707)

Metabolites:
Coenzyme A; DG(i-20:0/i-19:0/0:0); Dihydroxyacetone phosphate; Glycerol 3-phosphate; Hydrogen Ion; Isoeicosanoyl-CoA; Isononadecanoyl-CoA; LysoPA(i-20:0/0:0); NAD; NADH; PA(i-20:0/i-19:0); Pentadecanoyl-CoA; Phosphate; TG(i-20:0/i-19:0/15:0); Water